Path2Models BMID000000140755: Folate biosynthesis
Organism: Treponema pallidum subsp. pertenue (strain Samoa D)
3 reactions and 1 gene.
The model assigns no subsystems; reactions are grouped by the KEGG pathway of their KEGG reaction, so a group may be only a fragment of its pathway. Arrows are two-way because the pipeline did not curate directions.

1. 7,8-dihydropteroate:L-glutamate ligase (ADP-forming) (MNXR32670_i), EC 6.3.2.12, 6.3.2.17
   H(+) + dihydrofolate(2-) + ADP + phosphate ⇌ ATP + L-glutamate + 7,8-dihydropteroate  (intracellular)
   Genes: TPESAMD_0340

2. Tetrahydrofolyl-[Glu](n):L-glutamate gamma-ligase (ADP-forming) (MNXR36005_i), EC 6.3.2.17
   Tetrahydrofolyl-[Glu](n) + ATP + L-glutamate ⇌ Tetrahydrofolyl-[Glu](n) + ADP + phosphate  (intracellular)
   Genes: TPESAMD_0340

3. Tetrahydrofolate:L-glutamate gamma-ligase (ADP-forming) (MNXR55940_i), EC 6.3.2.17
   ATP + (6S)-5,6,7,8-tetrahydrofolate + L-glutamate ⇌ a tetrahydrofolate-glutamate + ADP + phosphate  (intracellular)
   Genes: TPESAMD_0340